One subsystem of AGORA2 Escherichia coli O104 H4 str Ec11 4988, a genome-scale metabolic model of Escherichia coli O104 H4 str Ec11 4988, version 2.01: 12 reactions and 17 genes.

reaction | equation | compartment | EC | gene rule | PMID
Alanine Racemase | L-alanine ⇌ D-alanine | cytosol | 5.1.1.1 | 1240764.3.1190.peg or 1240764.3.4556.peg | -
D-alanine--D-alanine ligase (EC 6.3.2.4) | 2 D-alanine + ATP → ADP + D-Alanyl-D-alanine + H+ + phosphate | cytosol | 6.3.2.4 | - | -
D-Amino acid dehydrogenase | D-alanine + FAD + H2O → FADH2 + Ammonium + Pyruvate | cytosol | 1.4.99.1 | BAE65_RS05910 or WP_001266908.1 | -
N-Acetyl-L-Aspartate Amidohydrolase | N-acetyl-L-aspartate(2-) + H2O → Acetate + L-aspartate | cytosol | 3.5.1.15 | BAE65_RS09530 | -
Argininosuccinate Synthase | L-aspartate + ATP + L-citrulline → AMP + N(omega)-(L-Arginino)succinate + H+ + Diphosphate | cytosol | 6.3.4.5 | 1240764.3.3549_23.peg | -
Argininosuccinate Lyase | N(omega)-(L-Arginino)succinate ⇌ L-arginine + Fumarate | cytosol | 4.3.2.1 | 1240764.3.1149_25.peg or 1240764.3.4460_26.peg | -
Asparagine Synthase (Glutamine-Hydrolysing) | L-aspartate + ATP + L-glutamine + H2O → AMP + L-asparagine + L-glutamate + H+ + Diphosphate | cytosol | 6.3.5.4 | 1240764.3.444_11.peg | -
L Aspartate ammonia ligase ADP forming | L-aspartate + ATP + Ammonium ⇌ ADP + L-asparagine + H+ + phosphate | cytosol | - | BAE65_RS16790 | -
L-Asparagine Amidohydrolase / Cyanoamino Acid Metabolism / Nitrogen Metabolism Ec:3.5.1.1 Ec:3.5.1.38 | L-asparagine + H2O → L-aspartate + Ammonium | cytosol | 3.5.1.38 | 1240764.3.1901_16.peg or 1240764.3.3228_15.peg | -
asparagine synthetase | L-aspartate + ATP + Ammonium → AMP + L-asparagine + H+ + Diphosphate | cytosol | 6.3.1.1 | 1240764.3.4242.peg | -
L-aspartase | L-aspartate → Fumarate + Ammonium | cytosol | 4.3.1.1 | BAE65_RS23435 or WP_000069437.1 | -
Aspartate Transaminase | 2-Oxoglutarate + L-aspartate ⇌ L-glutamate + Oxaloacetate | cytosol | 2.6.1.1 | 1240764.3.4922.peg or 1240764.3.758.peg | -

Subsystem: Alanine and aspartate metabolism